Citrate cycle (TCA cycle) in Haemophilus somnus (strain 2336)
Subsystem of Path2Models BMID000000141203, a genome-scale metabolic model of Haemophilus somnus (strain 2336). It holds 26 reactions and 31 genes.
The model assigns no subsystems; reactions are grouped by the KEGG pathway of their KEGG reaction, so a group may be only a fragment of its pathway. Arrows are two-way because the pipeline did not curate directions.

1. oxalosuccinate carboxy-lyase (2-oxoglutarate-forming), EC 1.1.1.41, 1.1.1.42, 4.1.1.-
   H(+) + oxalatosuccinate(3-) ⇌ CO(2) + 2-oxoglutarate  (intracellular)
   Genes: HSM_RS09295 [HSM_1803] or MetaCyc_GHWT_1844_MONOMER

2. R00621, EC 1.2.4.2
   2 H(+) + 2-oxoglutarate + Thiamine diphosphate ⇌ CO(2) + 3-Carboxy-1-hydroxypropyl-ThPP  (intracellular)
   Genes: sucA [HSM_1434] or lpdA [HSM_1014] or odhB [HSM_1433]

3. R03316, EC 1.2.4.2
   [Dihydrolipoyllysine-residue succinyltransferase] S-succinyldihydrolipoyllysine + Thiamine diphosphate ⇌ 3-Carboxy-1-hydroxypropyl-ThPP + Enzyme N6-(lipoyl)lysine  (intracellular)
   Genes: sucA [HSM_1434] or lpdA [HSM_1014] or odhB [HSM_1433]

4. R03270, EC 1.2.4.1
   H(+) + [Dihydrolipoyllysine-residue acetyltransferase] S-acetyldihydrolipoyllysine + Thiamine diphosphate ⇌ 2-Hydroxyethyl-ThPP + Enzyme N6-(lipoyl)lysine  (intracellular)
   Genes: aceE [HSM_1012] or aceF [HSM_1013] or lpdA [HSM_1014]

5. pyruvate:thiamin diphosphate acetaldehydetransferase (decarboxylating), EC 1.2.4.1, 2.2.1.6, 4.1.1.1
   H(+) + H(+) + pyruvate + Thiamine diphosphate ⇌ CO(2) + 2-Hydroxyethyl-ThPP  (intracellular)
   Genes: aceE [HSM_1012] or ilvG [HSM_0013] or ilvM [HSM_0014] or aceF [HSM_1013] or lpdA [HSM_1014] or MetaCyc_GHWT_1046_MONOMER

6. ATP:oxaloacetate carboxy-lyase (transphosphorylating;phosphoenolpyruvate-forming), EC 4.1.1.49
   CO(2) + ADP + phosphoenolpyruvate ⇌ ATP + oxaloacetate  (intracellular)
   Genes: pckA [HSM_0381] or ppc [HSM_1472] or MetaCyc_GHWT_391_MONOMER

7. acetyl-CoA:oxaloacetate C-acetyltransferase (thioester-hydrolysing), EC 2.3.3.1, 2.3.3.3, 4.1.3.7
   H2O + acetyl-CoA(4-) + oxaloacetate ⇌ H(+) + CoA + citrate  (intracellular)
   Genes: HSM_RS07380 [HSM_1435] or MetaCyc_GHWT_1470_MONOMER

8. citrate hydro-lyase (cis-aconitate-forming), EC 4.2.1.3, 4.2.1.4
   H2O + cis-aconitate(3-) ⇌ citrate  (intracellular)
   Genes: acnB [HSM_0789] or MetaCyc_GHWT_814_MONOMER

9. acetyl-CoA:oxaloacetate C-acetyltransferase [(pro-S)-carboxymethyl-forming, ADP-phosphorylating], EC 2.3.3.8, 4.1.3.6
   CoA + citrate + ATP ⇌ acetyl-CoA(4-) + oxaloacetate + ADP + phosphate  (intracellular)
   Genes: HSM_RS07380 [HSM_1435]

10. acetyl-CoA:enzyme N6-(dihydrolipoyl)lysine S-acetyltransferase, EC 2.3.1.12
   dihydrolipoylprotein + acetyl-CoA(4-) ⇌ CoA + [Dihydrolipoyllysine-residue acetyltransferase] S-acetyldihydrolipoyllysine  (intracellular)
   Genes: aceF [HSM_1013] or aceE [HSM_1012] or lpdA [HSM_1014]

11. pyruvate:ferredoxin 2-oxidoreductase (CoA-acetylating), EC 1.2.7.-, 1.2.7.1
   H(+) + CO(2) + reduced ferredoxin + acetyl-CoA(4-) ⇌ CoA + oxidized ferredoxin + pyruvate  (intracellular)
   Genes: aceE [HSM_1012] or aceF [HSM_1013] or lpdA [HSM_1014] or pflB [HSM_1041]

12. 2-oxoglutarate:ferredoxin oxidoreductase (decarboxylating), EC 1.2.7.3
   2 H(+) + CO(2) + 2 reduced ferredoxin + succinyl-CoA(5-) ⇌ CoA + 2 oxidized ferredoxin + 2-oxoglutarate  (intracellular)
   Genes: lpdA [HSM_1014] or odhB [HSM_1433] or sucA [HSM_1434]

13. Isocitrate:NAD+ oxidoreductase (decarboxylating), EC 1.1.1.286, 1.1.1.41
   NAD(+) + isocitrate(3-) ⇌ NADH(2-) + CO(2) + 2-oxoglutarate  (intracellular)
   Genes: HSM_RS09295 [HSM_1803]

14. GTP:oxaloacetate carboxy-lyase (adding GTP;phosphoenolpyruvate-forming), EC 4.1.1.32
   H(+) + oxaloacetate + GTP ⇌ CO(2) + GDP(2-) + phosphoenolpyruvate  (intracellular)
   Genes: pckA [HSM_0381] or ppc [HSM_1472]

15. ITP:oxaloacetate carboxy-lyase (adding ITP; phosphoenolpyruvate-forming), EC 4.1.1.32, 4.1.1.49
   H(+) + CO(2) + phosphoenolpyruvate + IDP ⇌ ITP(3-) + oxaloacetate  (intracellular)
   Genes: pckA [HSM_0381] or ppc [HSM_1472]

16. Succinate:CoA ligase (IDP-forming), EC 6.2.1.4
   H(+) + phosphate + IDP + succinyl-CoA(5-) ⇌ CoA + succinate(2-) + ITP(3-)  (intracellular)
   Genes: sucD [HSM_1431] or sucC [HSM_1432]

17. Succinate:CoA ligase (ADP-forming), EC 6.2.1.4, 6.2.1.5
   ADP + phosphate + succinyl-CoA(5-) ⇌ CoA + succinate(2-) + ATP  (intracellular)
   Genes: sucD [HSM_1431] or sucC [HSM_1432]

18. Succinate:CoA ligase (GDP-forming), EC 6.2.1.4
   H(+) + CoA + succinate(2-) + GTP ⇌ GDP(2-) + phosphate + succinyl-CoA(5-)  (intracellular)
   Genes: sucD [HSM_1431] or sucC [HSM_1432]

19. succinyl-CoA:enzyme N6-(dihydrolipoyl)lysine S-succinyltransferase, EC 2.3.1.61
   dihydrolipoylprotein + succinyl-CoA(5-) ⇌ CoA + [Dihydrolipoyllysine-residue succinyltransferase] S-succinyldihydrolipoyllysine  (intracellular)
   Genes: odhB [HSM_1433] or lpdA [HSM_1014] or sucA [HSM_1434]

20. Succinate:ubiquinone oxidoreductase, EC 1.3.5.1
   succinate(2-) + Ubiquinone ⇌ Ubiquinol + fumarate(2-)  (intracellular)
   Genes: frdD [HSM_0779] or frdC [HSM_0780] or HSM_RS04010 [HSM_0781] or frdA [HSM_0782]

21. (S)-malate hydro-lyase (fumarate-forming), EC 4.2.1.2
   H2O + fumarate(2-) ⇌ (S)-malate  (intracellular)
   Genes: fumC [HSM_1077] or MetaCyc_GHWT_1112_MONOMER

22. (S)-malate:NAD+ oxidoreductase, EC 1.1.1.299, 1.1.1.37, 1.1.1.38
   H(+) + NADH(2-) + oxaloacetate ⇌ NAD(+) + (S)-malate  (intracellular)
   Genes: mdh [HSM_1539] or MetaCyc_GHWT_766_MONOMER

23. enzyme N6-(dihydrolipoyl)lysine:NAD+ oxidoreductase, EC 1.8.1.4
   H(+) + NADH(2-) + Enzyme N6-(lipoyl)lysine ⇌ dihydrolipoylprotein + NAD(+)  (intracellular)
   Genes: lpdA [HSM_1014] or odhB [HSM_1433] or sucA [HSM_1434] or aceE [HSM_1012] or aceF [HSM_1013]

24. Pyruvate:carbon-dioxide ligase (ADP-forming), EC 6.4.1.1
   pyruvate + ATP + bicarbonate ⇌ H(+) + oxaloacetate + ADP + phosphate  (intracellular)
   Genes: HSM_RS00360 [HSM_0069] or oadA [HSM_0070] or HSM_RS00370 [HSM_0071]

25. Isocitrate:NADP+ oxidoreductase, EC 1.1.1.42
   H(+) + oxalatosuccinate(3-) + NADPH ⇌ NADP(+) + isocitrate(3-)  (intracellular)
   Genes: HSM_RS09295 [HSM_1803]

26. isocitrate hydro-lyase (cis-aconitate-forming), EC 4.2.1.3
   H2O + cis-aconitate(3-) ⇌ isocitrate(3-)  (intracellular)
   Genes: acnB [HSM_0789]

Genes: aceE, ilvG, ilvM, aceF, lpdA, MetaCyc_GHWT_1046_MONOMER, odhB, sucA, pckA, ppc, MetaCyc_GHWT_391_MONOMER, sucD, sucC, HSM_RS09295, MetaCyc_GHWT_1844_MONOMER, fumC, MetaCyc_GHWT_1112_MONOMER, acnB, MetaCyc_GHWT_814_MONOMER, HSM_RS07380, MetaCyc_GHWT_1470_MONOMER, mdh, MetaCyc_GHWT_766_MONOMER, pflB, HSM_RS00360, oadA, HSM_RS00370, frdD, frdC, HSM_RS04010, frdA